A KEGG organism pathway
Organism: Bifidobacterium animalis subsp. lactis Bi-07 (Prokaryotes > Bacteria > Actinomycetota > Bifidobacterium)
Projected from a reference pathway through KEGG orthologs, so not all of it need apply to this organism.

[Reaction sequence 1]
1) Oxaloacetate + Acetyl-CoA <=> Citrate. Citrate + CoA <=> Acetyl-CoA + H2O + Oxaloacetate (R00351, EC 2.3.3.1). Catalysed by citrate synthase: W91_0558.
2) Citrate <=> Isocitrate. Citrate <=> cis-Aconitate + H2O (R01325, EC 4.2.1.3). Catalysed by aconitate hydratase: W91_1160. Then: Isocitrate <=> cis-Aconitate + H2O (R01900, EC 4.2.1.3). Catalysed by aconitate hydratase: W91_1160. Alternatively: Citrate <=> Isocitrate (R01324, EC 4.2.1.3). Catalysed by aconitate hydratase: W91_1160.
3) Isocitrate => 2-Oxoglutarate. Isocitrate + NADP+ <=> Oxalosuccinate + NADPH + H+ (R01899, EC 1.1.1.42). Catalysed by isocitrate dehydrogenase: W91_0792. Then: Oxalosuccinate <=> 2-Oxoglutarate + CO2 (R00268, EC 1.1.1.42). Catalysed by isocitrate dehydrogenase: W91_0792. Alternatively: Isocitrate + NADP+ <=> 2-Oxoglutarate + CO2 + NADPH + H+ (R00267, EC 1.1.1.42). Catalysed by isocitrate dehydrogenase: W91_0792.

[Reaction sequence 2 (genes listed for only part of it)]
1) Acetyl-CoA + Oxaloacetate <=> Citrate. Reaction R00351 (W91_0558), as in step 1 of reaction sequence 1.
2) Citrate <=> Isocitrate. Reaction R01325 (W91_1160), as in step 2 of reaction sequence 1. Then: Reaction R01900 (W91_1160), as in step 2 of reaction sequence 1. Alternatively: Reaction R01324 (W91_1160), as in step 2 of reaction sequence 1.
3) Isocitrate => 2-Oxoglutarate. Reaction R01899 (W91_0792), as in step 3 of reaction sequence 1. Then: Reaction R00268 (W91_0792), as in step 3 of reaction sequence 1. Alternatively: Reaction R00267 (W91_0792), as in step 3 of reaction sequence 1.
4) 2-Oxoglutarate + Enzyme N6-(lipoyl)lysine => [Dihydrolipoyllysine-residue succinyltransferase] S-succinyldihydrolipoyllysine. Reaction R00621 then R03316 or R01700. No gene is listed for this step.
5) [Dihydrolipoyllysine-residue succinyltransferase] S-succinyldihydrolipoyllysine <=> Succinyl-CoA + Enzyme N6-(dihydrolipoyl)lysine. Reaction R02570. No gene is listed for this step.
6) Enzyme N6-(dihydrolipoyl)lysine <=> Enzyme N6-(lipoyl)lysine. Enzyme N6-(dihydrolipoyl)lysine + NAD+ <=> Enzyme N6-(lipoyl)lysine + NADH + H+ (R07618, EC 1.8.1.4). Catalysed by dihydrolipoyl dehydrogenase: W91_0727.
7) Succinyl-CoA <=> Succinate. ATP + Succinate + CoA <=> ADP + Orthophosphate + Succinyl-CoA (R00405, EC 6.2.1.5). Catalysed by succinyl-CoA synthetase alpha subunit: W91_0838; succinyl-CoA synthetase beta subunit: W91_0839.
8) Succinate <=> Fumarate. Quinone + Succinate <=> Hydroquinone + Fumarate (R02164, EC 1.3.5.1). Catalysed by succinate dehydrogenase flavoprotein subunit: W91_1094; succinate dehydrogenase iron-sulfur subunit: W91_1095.
9) Fumarate <=> (S)-Malate. Reaction R01082. No gene is listed for this step.
10) (S)-Malate => Oxaloacetate. Reaction R00342 or R00361. No gene is listed for this step.

The pathway described above: Citrate cycle (TCA cycle) - Bifidobacterium animalis subsp. lactis Bi-07
KEGG pathway bls00020
Class: Metabolism > Carbohydrate metabolism

[Modules complete in this genome]
- Citrate cycle, first carbon oxidation, oxaloacetate => 2-oxoglutarate (M00010)
